Alanine, aspartate and glutamate metabolism in Caldisphaera lagunensis (strain DSM 15908 / JCM 11604 / IC-154)
Subsystem of Path2Models BMID000000142133, a genome-scale metabolic model of Caldisphaera lagunensis (strain DSM 15908 / JCM 11604 / IC-154). It holds 17 reactions and 15 genes.
The model assigns no subsystems; reactions are grouped by the KEGG pathway of their KEGG reaction, so a group may be only a fragment of its pathway. Arrows are two-way because the pipeline did not curate directions.

reaction | equation | compartment | EC | gene rule | PMID
hydrogen-carbonate:L-glutamine amido-ligase (ADP-forming, carbamate-phosphorylating) | H2O + 2 ATP + L-glutamine zwitterion + bicarbonate <-> 2 H(+) + carbamoyl phosphate(2-) + 2 ADP + L-glutamate + phosphate | intracellular | 6.3.5.5 | carA [Calag_1511] or carB [Calag_1512] | -
carbamoyl-phosphate:L-aspartate carbamoyltransferase | H(+) + N-carbamoyl-L-aspartate(2-) + phosphate <-> carbamoyl phosphate(2-) + L-aspartate(1-) | intracellular | 2.1.3.2 | pyrB [Calag_1026] or pyrI [Calag_1027] | -
L-aspartate:L-glutamine amido-ligase (AMP-forming) | H2O + ATP + L-glutamine zwitterion + L-aspartate(1-) <-> H(+) + diphosphate(3-) + AMP + L-asparagine zwitterion + L-glutamate | intracellular | 6.3.5.4 | CALAG_RS05490 [Calag_1125] or CALAG_RS04950 [Calag_1017] | -
L-aspartate:ammonia ligase (AMP-forming) | H(+) + diphosphate(3-) + AMP + L-asparagine zwitterion <-> NH4(+) + ATP + L-aspartate(1-) | intracellular | 6.3.1.1, 6.3.5.4 | CALAG_RS05490 [Calag_1125] | -
L-Aspartate:2-oxoglutarate aminotransferase | oxaloacetate + L-glutamate <-> 2-oxoglutarate + L-aspartate(1-) | intracellular | 2.6.1.1 | CALAG_RS03315 [Calag_0682] or CALAG_RS03835 [Calag_0788] or CALAG_RS05850 [Calag_1197] | -
L-Glutamate:NADP+ oxidoreductase (transaminating) | H(+) + 2-oxoglutarate + L-glutamine zwitterion + NADPH <-> NADP(+) + 2 L-glutamate | intracellular | 1.4.1.13 | CALAG_RS04950 [Calag_1017] or CALAG_RS01735 [Calag_0356] or CALAG_RS03315 [Calag_0682] or CALAG_RS03835 [Calag_0788] or CALAG_RS05850 [Calag_1197] or CALAG_RS05490 [Calag_1125] | -
L-glutamate:NAD+ oxidoreductase (transaminating) | H(+) + NADH(2-) + 2-oxoglutarate + L-glutamine zwitterion <-> NAD(+) + 2 L-glutamate | intracellular | 1.4.1.14 | CALAG_RS04950 [Calag_1017] or CALAG_RS01735 [Calag_0356] or CALAG_RS03315 [Calag_0682] or CALAG_RS03835 [Calag_0788] or CALAG_RS05850 [Calag_1197] or CALAG_RS05490 [Calag_1125] | -
L-glutamate:NAD+ oxidoreductase (deaminating) | H2O + NAD(+) + L-glutamate <-> H(+) + NADH(2-) + NH4(+) + 2-oxoglutarate | intracellular | 1.4.1.2, 1.4.1.3, 1.4.1.4 | CALAG_RS01735 [Calag_0356] or CALAG_RS03315 [Calag_0682] or CALAG_RS03835 [Calag_0788] or CALAG_RS04950 [Calag_1017] or CALAG_RS05850 [Calag_1197] | -
L-Glutamate:NADP+ oxidoreductase (deaminating) | H2O + NADP(+) + L-glutamate <-> H(+) + NH4(+) + 2-oxoglutarate + NADPH | intracellular | 1.4.1.13, 1.4.1.2, 1.4.1.3, 1.4.1.4 | CALAG_RS01735 [Calag_0356] or CALAG_RS03315 [Calag_0682] or CALAG_RS03835 [Calag_0788] or CALAG_RS04950 [Calag_1017] or CALAG_RS05850 [Calag_1197] | -
4-aminobutanoate:2-oxoglutarate aminotransferase | 4-oxobutanoate + L-glutamate <-> 4-aminobutanoate + 2-oxoglutarate | intracellular | 2.6.1.19 | CALAG_RS03395 [Calag_0699] | -
4-aminobutyrate transaminase (pyruvate dependent) | 4-oxobutanoate + L-alanine zwitterion <-> 4-aminobutanoate + pyruvate | intracellular | 2.6.1.-, 2.6.1.96 | CALAG_RS03395 [Calag_0699] | -
L-Alanine:2-oxoglutarate aminotransferase | pyruvate + L-glutamate <-> 2-oxoglutarate + L-alanine zwitterion | intracellular | 2.6.1.2 | CALAG_RS03315 [Calag_0682] or CALAG_RS03835 [Calag_0788] or CALAG_RS05850 [Calag_1197] | -
L-Glutamate:ammonia ligase (ADP-forming) | H(+) + L-glutamine zwitterion + ADP + phosphate <-> NH4(+) + ATP + L-glutamate | intracellular | 6.3.1.2 | glnA [Calag_1103] | -
L-glutamine:D-fructose-6-phosphate isomerase (deaminating) | L-glutamine zwitterion + beta-D-fructofuranose 6-phosphate(2-) <-> 2-ammonio-2-deoxy-D-glucopyranose 6-phosphate(1-) + L-glutamate | intracellular | 2.6.1.16 | glmS [Calag_0904] or cobB [Calag_1086] | -
L-Glutamine amidohydrolase | H2O + L-glutamine zwitterion <-> NH4(+) + L-glutamate | intracellular | 1.4.1.13, 1.4.7.1, 3.5.1.2, 3.5.1.38, 4.3.3.6, 6.3.5.4, 6.3.5.5 | glnA [Calag_1103] | -
L-Asparagine amidohydrolase | NH4(+) + L-aspartate(1-) <-> L-asparagine zwitterion + H2O | intracellular | 3.5.1.1, 3.5.1.38, 3.5.5.4 | CALAG_RS05490 [Calag_1125] | -
Carbon-dioxide:ammonia ligase (ADP-forming,carbamate-phosphorylating) | 3 H(+) + carbamoyl phosphate(2-) + 2 ADP + phosphate <-> CO(2) + NH4(+) + H2O + 2 ATP | intracellular | 6.3.4.16 | arcC [Calag_1337] | -